A KEGG organism pathway
Organism: Listeria ivanovii subsp. londoniensis WSLC 30167 (Prokaryotes > Bacteria > Bacilli > Listeria)
Genes are placed on KEGG's reference pathway by orthology. The organism may not use every step.

Reactions:
D-Alanine + (DAG)1 (Glc)2 (GlcNAc)1 (Gro)2 (*)1 (P)2 => (Ala)1 (DAG)1 (Glc)2 (GlcNAc)1 (Gro)2 (*)1 (P)2. ATP + D-Alanine + G13185 <=> AMP + Diphosphate + G13186 (R12812, EC 6.1.1.13). Catalysed by D-alanine--poly(phosphoribitol) ligase subunit 1: JL58_05135; membrane protein involved in D-alanine export: JL58_05130; D-alanine transfer protein: JL58_05120; D-alanine--poly(phosphoribitol) ligase subunit 2: JL58_05125.
D-Alanine + (DAG)1 (Gal)2 (Glc)1 (Gro)2 (*)1 (P)2 => (Ala)1 (DAG)1 (Gal)2 (Glc)1 (Gro)2 (*)1 (P)2. ATP + D-Alanine + G13192 <=> AMP + Diphosphate + G13193 (R12904, EC 6.1.1.13). Catalysed by D-alanine--poly(phosphoribitol) ligase subunit 1: JL58_05135; membrane protein involved in D-alanine export: JL58_05130; D-alanine transfer protein: JL58_05120; D-alanine--poly(phosphoribitol) ligase subunit 2: JL58_05125.
UDP-N-acetyl-D-glucosamine + di-trans,poly-cis-Undecaprenyl phosphate => N-Acetyl-alpha-D-glucosaminyl-diphospho-ditrans,octacis-undecaprenol. UDP-N-acetyl-D-glucosamine + di-trans,poly-cis-Undecaprenyl phosphate <=> N-Acetyl-alpha-D-glucosaminyl-diphospho-ditrans,octacis-undecaprenol + UMP (R12859, EC 2.7.8.33). Catalysed by UDP-GlcNAc:undecaprenyl-phosphate/decaprenyl-phosphate GlcNAc-1-phosphate transferase: JL58_05045, JL58_13010.
N-Acetyl-alpha-D-glucosaminyl-diphospho-ditrans,octacis-undecaprenol + UDP-N-acetyl-D-mannosamine => N-Acetyl-beta-D-mannosaminyl-(1->4)-N-acetyl-alpha-D-glucosaminyl-diphospho-ditrans,octacis-undecaprenol. UDP-N-acetyl-D-mannosamine + N-Acetyl-alpha-D-glucosaminyl-diphospho-ditrans,octacis-undecaprenol <=> N-Acetyl-beta-D-mannosaminyl-(1->4)-N-acetyl-alpha-D-glucosaminyl-diphospho-ditrans,octacis-undecaprenol + UDP (R06129, EC 2.4.1.187). Catalysed by N-acetylglucosaminyldiphosphoundecaprenol N-acetyl-beta-D-mannosaminyltransferase: JL58_13020.
N-Acetyl-beta-D-mannosaminyl-(1->4)-N-acetyl-alpha-D-glucosaminyl-diphospho-ditrans,octacis-undecaprenol + CDP-glycerol => 4-O-[(2R)-1-Glycerophospho]-N-acetyl-beta-D-mannosaminyl-(1->4)-N-acetyl-alpha-D-glucosaminyl-diphospho-ditrans,octacis-undecaprenol. CDP-glycerol + N-Acetyl-beta-D-mannosaminyl-(1->4)-N-acetyl-alpha-D-glucosaminyl-diphospho-ditrans,octacis-undecaprenol <=> CMP + 4-O-[(2R)-1-Glycerophospho]-N-acetyl-beta-D-mannosaminyl-(1->4)-N-acetyl-alpha-D-glucosaminyl-diphospho-ditrans,octacis-undecaprenol (R12860, EC 2.7.8.44). Catalysed by teichoic acid glycerol-phosphate primase: JL58_05700.
CDP-glycerol + 4-O-[(2R)-1-Glycerophospho]-N-acetyl-beta-D-mannosaminyl-(1->4)-N-acetyl-alpha-D-glucosaminyl-diphospho-ditrans,octacis-undecaprenol => PolyGroP-WTA. n CDP-glycerol + 4-O-[(2R)-1-Glycerophospho]-N-acetyl-beta-D-mannosaminyl-(1->4)-N-acetyl-alpha-D-glucosaminyl-diphospho-ditrans,octacis-undecaprenol <=> n CMP + PolyGroP-WTA (R12861, EC 2.7.8.12). Catalysed by CDP-glycerol glycerophosphotransferase: JL58_05695.
D-Alanine + alpha-Glycosylated WTA => (Ala)1 (Glc)1 (GlcNAc)1 (Gro)2 (ManNAc)1 (*)1 (P)2 (PP-Und)1. ATP + D-Alanine + alpha-Glycosylated WTA <=> AMP + Diphosphate + G13180 (R12863, EC 6.1.1.13). Catalysed by D-alanine--poly(phosphoribitol) ligase subunit 1: JL58_05135; membrane protein involved in D-alanine export: JL58_05130; D-alanine transfer protein: JL58_05120; D-alanine--poly(phosphoribitol) ligase subunit 2: JL58_05125.
CDP-ribitol + Und-PP-GlcNAc-ManNAc-GroP-RboP => PolyRboP-WTA. n CDP-ribitol + Und-PP-GlcNAc-ManNAc-GroP-RboP <=> n CMP + PolyRboP-WTA (R12865, EC 2.7.8.47). Catalysed by CDP-ribitol ribitolphosphotransferase / teichoic acid ribitol-phosphate polymerase: JL58_05675.
D-Alanine + beta-Glycosylated WTA => (Ala)1 (Glc)1 (GlcNAc)1 (Gro)1 (ManNAc)1 (Rib-ol)2 (*)1 (P)3 (PP-Und)1. ATP + D-Alanine + beta-Glycosylated WTA <=> AMP + Diphosphate + G13171 (R12867, EC 6.1.1.13). Catalysed by D-alanine--poly(phosphoribitol) ligase subunit 1: JL58_05135; membrane protein involved in D-alanine export: JL58_05130; D-alanine transfer protein: JL58_05120; D-alanine--poly(phosphoribitol) ligase subunit 2: JL58_05125.
(GlcNAc)1 (Gro)2 (ManNAc)1 (P)2 (PP-Und)1 + CDP-ribitol => (GlcNAc)1 (Gro)2 (ManNAc)1 (Rib-ol)1 (*)1 (P)3 (PP-Und)1. n CDP-ribitol + G13172 <=> n CMP + G13173 (R12869, EC 2.7.8.14). Catalysed by CDP-ribitol ribitolphosphotransferase / teichoic acid ribitol-phosphate polymerase: JL58_05675.
D-Alanine + alpha-O-GlcNAcylated WTA => (Ala)1 (GlcNAc)2 (Gro)2 (ManNAc)1 (Rib-ol)1 (*)1 (P)3 (PP-Und)1. ATP + D-Alanine + alpha-O-GlcNAcylated WTA <=> AMP + Diphosphate + G13175 (R12871, EC 6.1.1.13). Catalysed by D-alanine--poly(phosphoribitol) ligase subunit 1: JL58_05135; membrane protein involved in D-alanine export: JL58_05130; D-alanine transfer protein: JL58_05120; D-alanine--poly(phosphoribitol) ligase subunit 2: JL58_05125.
D-Alanine + beta-O-GlcNAcylated WTA => (Ala)1 (GlcNAc)2 (Gro)2 (ManNAc)1 (Rib-ol)1 (*)1 (P)3 (PP-Und)1. ATP + D-Alanine + beta-O-GlcNAcylated WTA <=> AMP + Diphosphate + G13177 (R12873, EC 6.1.1.13). Catalysed by D-alanine--poly(phosphoribitol) ligase subunit 1: JL58_05135; membrane protein involved in D-alanine export: JL58_05130; D-alanine transfer protein: JL58_05120; D-alanine--poly(phosphoribitol) ligase subunit 2: JL58_05125.
D-Alanine + (GlcNAc)2 (Gro)2 (ManNAc)1 (Rib-ol)1 (*)1 (P)3 (PP-Und)1 => (Ala)1 (GlcNAc)2 (Gro)2 (ManNAc)1 (Rib-ol)1 (*)1 (P)3 (PP-Und)1. ATP + D-Alanine + G13178 <=> AMP + Diphosphate + G13179 (R12875, EC 6.1.1.13). Catalysed by D-alanine--poly(phosphoribitol) ligase subunit 1: JL58_05135; membrane protein involved in D-alanine export: JL58_05130; D-alanine transfer protein: JL58_05120; D-alanine--poly(phosphoribitol) ligase subunit 2: JL58_05125.
Phosphatidylglycerol + Glc2-DAG => GroP-Glc2DAG. Phosphatidylglycerol + Glc2-DAG <=> 1,2-Diacyl-sn-glycerol + GroP-Glc2DAG (R12900, EC 2.7.8.20). Catalysed by lipoteichoic acid synthase: JL58_04865.
Phosphatidylglycerol + GroP-Glc2DAG => Polyglycerolphosphate lipoteichoic acid. n Phosphatidylglycerol + GroP-Glc2DAG <=> n 1,2-Diacyl-sn-glycerol + Polyglycerolphosphate lipoteichoic acid (R12901). Catalysed by lipoteichoic acid synthase: JL58_04865.
UDP-D-glucose + 1,2-Diacyl-sn-glycerol => alpha-Glc-DAG. UDP-D-glucose + 1,2-Diacyl-sn-glycerol <=> UDP + alpha-Glc-DAG (R12902, EC 2.4.1.337). Catalysed by 1,2-diacylglycerol 3-alpha-glucosyltransferase: JL58_13210.
UDP-D-galactose + alpha-Glc-DAG => GalGlc-DAG. UDP-D-galactose + alpha-Glc-DAG <=> UDP + GalGlc-DAG (R12903, EC 2.4.1.-). Catalysed by 1,2-diacylglycerol-3-alpha-glucose alpha-1,2-galactosyltransferase: JL58_13205.
Phosphatidylglycerol + GalGlc-DAG => GroP-Gal-Glc-DAG. Phosphatidylglycerol + GalGlc-DAG <=> 1,2-Diacyl-sn-glycerol + GroP-Gal-Glc-DAG (R12810). Catalysed by lipoteichoic acid primase: JL58_03320.
Phosphatidylglycerol + GroP-Gal-Glc-DAG => Polyglycerolphosphate lipoteichoic acid. n Phosphatidylglycerol + GroP-Gal-Glc-DAG <=> n 1,2-Diacyl-sn-glycerol + Polyglycerolphosphate lipoteichoic acid (R12813). Catalysed by lipoteichoic acid synthase: JL58_04865.

Other genes on the map:
JL58_02225: transcriptional regulator [K01005; EC 2.7.8.-]
JL58_05395: LytR family transcriptional regulator [K01005; EC 2.7.8.-]
JL58_13005: transcriptional regulator [K01005; EC 2.7.8.-]

The pathway described above: Teichoic acid biosynthesis - Listeria ivanovii subsp. londoniensis WSLC 30167
KEGG pathway lia00552
Class: Metabolism > Glycan biosynthesis and metabolism

Teichoic acids (TAs) are a class of cell surface glycopolymers found in the cell wall of Gram-positive bacteria. They are anionic polymers consisting of glycerol phosphate (GroP) or ribitol phosphate (RboP) repeat units linked by phosphodiester bonds. There are two types of teichoic acids: wall teichoic acid (WTA), which is attached to peptidoglycan by a disaccharide linkage unit, and lipoteichoic acid (LTA), which is attached to the plasma membrane by the Glc-DAG anchor. The repat units of both WTA and LTA may further be modified by glycosyl residues and/or D-alanine esters, generating structural variations.
